# O-Antigen nucleotide sugar biosynthesis - Bartonella tribocorum CIP 105476
KEGG pathway btr00541
Organism: Bartonella tribocorum CIP 105476 (Prokaryotes > Bacteria > Alphaproteobacteria > Bartonella)
The steps and any description are KEGG's general ones. This genome's genes are matched to them by orthology.
Class: Metabolism > Glycan biosynthesis and metabolism

## CMP-KDO biosynthesis, ribulose-5P => CMP-KDO (module M00063, partly present)
(1) D-Ribulose 5-phosphate <=> D-Arabinose 5-phosphate. D-Arabinose 5-phosphate <=> D-Ribulose 5-phosphate (R01530, EC 5.3.1.13). Catalysed by arabinose-5-phosphate isomerase: BT_0194.
(2) D-Arabinose 5-phosphate => 3-Deoxy-D-manno-octulosonate 8-phosphate. 3-Deoxy-D-manno-octulosonate 8-phosphate + Orthophosphate <=> Phosphoenolpyruvate + D-Arabinose 5-phosphate + H2O (R03254, EC 2.5.1.55). Catalysed by 2-dehydro-3-deoxyphosphooctonate aldolase (KDO 8-P synthase): kdsA (BT_0855).
(3) 3-Deoxy-D-manno-octulosonate 8-phosphate => 3-Deoxy-D-manno-octulosonate. Reaction R03350. No gene is listed for this step.
(4) 3-Deoxy-D-manno-octulosonate => CMP-3-deoxy-D-manno-octulosonate. CTP + 3-Deoxy-D-manno-octulosonate <=> Diphosphate + CMP-3-deoxy-D-manno-octulosonate (R03351, EC 2.7.7.38). Catalysed by 3-deoxy-manno-octulosonate cytidylyltransferase (CMP-KDO synthetase): kdsB (BT_0262).

## Further reactions
  UDP-2-acetamido-2-deoxy-alpha-D-ribo-hex-3-uluronate => UDP-2-acetamido-3-amino-2,3-dideoxy-alpha-D-glucuronate. UDP-2-acetamido-2-deoxy-alpha-D-ribo-hex-3-uluronate + L-Glutamate <=> UDP-2-acetamido-3-amino-2,3-dideoxy-alpha-D-glucuronate + 2-Oxoglutarate (R10141, EC 2.6.1.98). Catalysed by UDP-2-acetamido-2-deoxy-ribo-hexuluronate aminotransferase: BT_1646.
  D-Glucose 1-phosphate <=> UDP-glucose. UTP + D-Glucose 1-phosphate <=> Diphosphate + UDP-glucose (R00289, EC 2.7.7.9). Catalysed by UTP--glucose-1-phosphate uridylyltransferase: galU (BT_0193).
  N-Acetyl-alpha-D-glucosamine 1-phosphate => UDP-N-acetyl-alpha-D-glucosamine. UTP + N-Acetyl-alpha-D-glucosamine 1-phosphate <=> Diphosphate + UDP-N-acetyl-alpha-D-glucosamine (R00416, EC 2.7.7.23). Catalysed by bifunctional UDP-N-acetylglucosamine pyrophosphorylase / glucosamine-1-phosphate N-acetyltransferase: glmU (BT_1367).
